Sphingolipid metabolism in Lactobacillus casei 12A
Subsystem of AGORA2 Lactobacillus casei 12A, a genome-scale metabolic model of Lactobacillus casei 12A, version 2.01. It holds 6 reactions and 11 genes.
Reactions are grouped by the subsystem they have in other AGORA2 strains.

reaction | equation | compartment | EC | gene rule | PMID
AGAGGCERH: N-Acetyl-D-galactosaminyl-(N-acetylneuraminyl)-D-galactosyl-D-glucosylceramide Hydrolase | N-Acetyl-D-galactosaminyl-1,4-beta-N-acetylneuraminyl-2,3-alpha-D- galactosyl-1,4-beta-D-glucosylceramide + H2O ⇌ N-acetylneuraminate + GA2 | cytoplasm | - | P258_RS0102600 or P258_RS0105295 or P258_RS0108625 or P258_RS0113260 or WP_003562628.1 or WP_003563467.1 or P258_RS0110735 | -
DGALGCH: (N-Acetylneuraminyl)-D-galactosyl-D-glucosylceramide hydrolase | beta-D-Galactosyl-1,4-beta-D-glucosylceramide + N-acetylneuraminate ⇌ alpha-N-acetylneuraminosyl-(2->3)-beta-D-galactosyl-(1->4)-beta-D-glucosylceramide(1-) + H2O | cytoplasm | - | P258_RS0108625 or P258_RS0102600 or P258_RS0105295 or WP_003562628.1 or P258_RS0113260 or WP_003563467.1 or P258_RS0110735 | -
BGBGCGH: beta-D-Galactosyl-1,4-beta-D-glucosylceramide galactohydrolase | beta-D-Galactosyl-1,4-beta-D-glucosylceramide + H2O ⇌ D-Galactose + D-glucosyl-N-acylsphingosine | cytoplasm | - | P258_RS0106240 or WP_025599153.1 | -
BGSLGCGH: beta-D-Galactosyl-1,4-beta-D-glucosylceramide galactohydrolase | beta-D-Galactosyl-1,4-beta-D-glucosylceramide + H2O ⇌ beta D-Galactose + D-glucosyl-N-acylsphingosine | cytoplasm | - | P258_RS0106240 or WP_025599153.1 | -
HMR_0795: Sphingomyelin Phosphodiesterase | H2O + sphingomyelin betaine → choline phosphate(1-) + N-acylsphingosine + H+ | cytoplasm | 3.1.4.12 | P258_RS0107760 or WP_003565320.1 | -
NEU21: Sialidase, Cytosol (Neu2) | N-acetylneuraminosyl-D-galactosyl-N-acetyl-D-galactosaminyl-(N-acetylneuraminosyl)-D-galactosyl-D-glucosylceramide dianion + H2O → N-acetylneuraminate + ganglioside GM1 | cytoplasm | - | WP_003563467.1 or P258_RS0110735 or P258_RS0105295 or P258_RS0102600 or P258_RS0108625 or P258_RS0113260 or WP_003562628.1 | -